400673.7 (emmamglass/PATHGENN): Exchange and demand reactions
Organism: Legionella pneumophila str. Corby
42 reactions.

Boundary reactions, extracellular, both ways: Co2+; Na+; L-Lysine; Nicotinamide; L-Histidine; L-Cysteine; Mn2+; Pyridoxol; PAN; Ca2+; HYXN; Folate; Cl-; L-Arginine; L-Tyrosine; Mg; Fe2+; L-Leucine; L-Valine; L-Isoleucine; L-Methionine; Phosphate; BIOT; K+; Riboflavin; L-Tryptophan; L-Alanine; L-Asparagine; L-Aspartate; L-Glutamine; L-Glutamate; Glycine; L-Phenylalanine; L-Proline; L-Serine; L-Threonine; D-Glucose.
Boundary reactions, cytosol, both ways: H2CO3; Oxalosuccinate; Malonate; N2.
Boundary reactions, cytosol, leaves the system: Biomass.